guanosine ribonucleotides de novo biosynthesis in Enterococcus faecalis V583
Subsystem of Generated by homology with MetaCyc database (JunGeng/Microbiota-D3), a genome-scale metabolic model of Enterococcus faecalis V583. It holds 4 reactions and 5 genes.

reaction | equation | compartment | EC | gene rule | PMID
IMP dehydrogenase;inosine-5'-monophosphate dehydrogenase;inosine 5'-monophosphate dehydrogenase | IMP + NAD+ + H2O ⇌ NADH + H+ + XMP | system | 1.1.1.205 | NP_816888.1 | -
GMP synthase;xanthosine-5'-phosphate:L-glutamine amido-ligase (AMP-forming) | ATP + L-glutamine + H2O + XMP → AMP + L-glutamate + GMP + diphosphate + 2 H+ | system | 6.3.5.2 | NP_813969.1 | -
GMP kinase;guanylate kinase | ATP + GMP ⇌ ADP + GDP | system | 2.7.4.8 | NP_816736.1 | -
GDP kinase | ATP + GDP → ADP + GTP | system | 2.7.4.6 | NP_814025.1 or NP_814769.1 | -